KBase model GCF_000017245.1: Folate biosynthesis
Organism: Actinobacillus succinogenes 130Z
15 reactions and 7 genes.
The model file names no subsystems; reactions are grouped by the subsystem or pathway that their identifiers have in BiGG, VMH, KEGG or MetaCyc, so a group may be only a fragment of its pathway.

1. 5,6,7,8-tetrahydrobiopterin:NAD+ oxidoreductase, EC 1.5.1.34, 1.6.99.7
   NADH + H+ + Dihydrobiopterin <=> NAD + Tetrahydrobiopterin  (cytosol)
   Genes: ASUC_RS08025

2. 5,6,7,8-tetrahydrobiopterin:NADP+ oxidoreductase, EC 1.5.1.34
   NADPH + H+ + Dihydrobiopterin <=> NADP + Tetrahydrobiopterin  (cytosol)
   Genes: ASUC_RS08025

3. chorismate:L-glutamine aminotransferase, EC 2.6.1.85
   L-Glutamine + Chorismate <=> L-Glutamate + ADC  (cytosol)
   Genes: ASUC_RS06660

4. 7,8-dihydropteroate:L-glutamate ligase (ADP-forming), EC 6.3.2.12, 6.3.2.17
   ATP + L-Glutamate + Dihydropteroate => ADP + Phosphate + H+ + Dihydrofolate  (cytosol)
   Genes: ASUC_RS07215

5. Tetrahydrofolate:L-glutamate gamma-ligase (ADP-forming), EC 6.3.2.17
   ATP + L-Glutamate + Tetrahydrofolate => ADP + Phosphate + H+ + THF-L-glutamate  (cytosol)
   Genes: ASUC_RS07215

6. 4-amino-4-deoxychorismate pyruvate-lyase, EC 4.1.3.38
   ADC => Pyruvate + H+ + ABEE  (cytosol)

7. 2-amino-4-hydroxy-6-hydroxymethyl-7,8-dihydropteridine-diphosphate:4-aminobenzoate 2-amino-4-hydroxydihydropteridine-6-methenyltransferase, EC 2.5.1.15
   ABEE + 2-Amino-4-hydroxy-6-hydroxymethyl-7-8-dihydropteridinediphosphate => PPi + H+ + Dihydropteroate  (cytosol)
   Genes: ASUC_RS07420

8. 2-amino-4-hydroxy-6-hydroxymethyl-7,8-dihydropteridine:4-aminobenzoate 2-amino-4-hydroxydihydropteridine-6-methenyltransferase, EC 2.5.1.15
   ABEE + 6-hydroxymethyl dihydropterin <=> H2O + Dihydropteroate  (cytosol)
   Genes: ASUC_RS07420

9. GTP 8,9-hydrolase, EC 3.5.4.16
   H2O + GTP => Formamidopyrimidine nucleoside triphosphate  (cytosol)
   Genes: ASUC_RS06780

10. formamidopyrimidine nucleoside triphosphate amidohydrolase, EC 3.5.4.16
   H2O + Formamidopyrimidine nucleoside triphosphate <=> Formate + H+ + 2,5-Diaminopyrimidine nucleoside triphosphate  (cytosol)
   Genes: ASUC_RS06780

11. 2,5-Diaminopyrimidine nucleoside triphosphate mutase, EC 3.5.4.16
   2,5-Diaminopyrimidine nucleoside triphosphate <=> 2,5-Diamino-6-(5'-triphosphoryl-3',4'-trihydroxy-2'-oxopentyl)- amino-4-oxopyrimidine  (cytosol)
   Genes: ASUC_RS06780

12. 2-Amino-4-hydroxy-6-(erythro-1,2,3-trihydroxypropyl) dihydropteridine triphosphate hydrolase, EC 3.5.4.16
   2,5-Diamino-6-(5'-triphosphoryl-3',4'-trihydroxy-2'-oxopentyl)- amino-4-oxopyrimidine => H2O + 7,8-Dihydroneopterin 3'-triphosphate  (cytosol)
   Genes: ASUC_RS06780

13. 2-Amino-4-hydroxy-6-(erythro-1,2,3-trihydroxypropyl) dihydropteridine triphosphate phosphohydrolase (alkaline optimum), EC 3.1.3.1
   3 H2O + 7,8-Dihydroneopterin 3'-triphosphate => 3 Phosphate + 3 H+ + Dihydroneopterin  (cytosol)

14. 2-amino-4-hydroxy-6-(D-erythro-1,2,3-trihydroxypropyl)-7,8-dihydropteridine glycolaldehyde-lyase, EC 4.1.2.25
   Dihydroneopterin <=> Glycolaldehyde + 6-hydroxymethyl dihydropterin  (cytosol)
   Genes: ASUC_RS09765

15. ATP:2-amino-4-hydroxy-6-hydroxymethyl-7,8-dihydropteridine 6'-pyrophosphotransferase, EC 2.7.6.3
   ATP + 6-hydroxymethyl dihydropterin <=> AMP + H+ + 2-Amino-4-hydroxy-6-hydroxymethyl-7-8-dihydropteridinediphosphate  (cytosol)
   Genes: ASUC_RS08955